# Novobiocin biosynthesis - Variovorax paradoxus S110
KEGG pathway vap00401
Organism: Variovorax paradoxus S110 (Prokaryotes > Bacteria > Betaproteobacteria > Variovorax)
The steps and any description are KEGG's general ones. This genome's genes are matched to them by orthology.
Class: Metabolism > Biosynthesis of other secondary metabolites

[Reactions]
* L-Tyrosine <=> 3-(4-Hydroxyphenyl)pyruvate. L-Tyrosine + 2-Oxoglutarate <=> 3-(4-Hydroxyphenyl)pyruvate + L-Glutamate (R00734, EC 2.6.1.1, 2.6.1.57, 2.6.1.9). Catalysed by aspartate aminotransferase: Vapar_6360, Vapar_5800, Vapar_0312; histidinol-phosphate aminotransferase: Vapar_2556, Vapar_1167, Vapar_1479; aromatic-amino-acid transaminase: Vapar_2139.
* Prephenate => 3-(4-Hydroxyphenyl)pyruvate. Prephenate + NAD+ <=> 3-(4-Hydroxyphenyl)pyruvate + CO2 + NADH + H+ (R01728, EC 1.3.1.12). Catalysed by prephenate dehydrogenase: Vapar_1616.
